A KEGG organism pathway
Organism: Metabacillus sp. B2-18 (Prokaryotes > Bacteria > Bacilli > Metabacillus) (part 3 of 8)
Derived from the reference map by orthology, which does not show that the pathway is active here.

Reaction sequence 20:
6) Uroporphyrinogen III <=> Precorrin 2. 2 S-Adenosyl-L-methionine + Uroporphyrinogen III <=> 2 S-Adenosyl-L-homocysteine + Precorrin 2 (R03194, EC 2.1.1.107). Catalysed by uroporphyrin-III C-methyltransferase: cobA (LPC09_09360), cobA (LPC09_11505); uroporphyrinogen III methyltransferase / synthase: cobA.
7) Precorrin 2 <=> Sirohydrochlorin. Precorrin 2 + NAD+ <=> Sirohydrochlorin + NADH + H+ (R03947, EC 1.3.1.76). Catalysed by precorrin-2 dehydrogenase: LPC09_09370.
8) Sirohydrochlorin <=> Siroheme. Siroheme + 2 H+ <=> Fe2+ + Sirohydrochlorin (R02864, EC 4.99.1.4). Catalysed by sirohydrochlorin ferrochelatase: LPC09_09365.

Reaction sequence 21:
1) GTP <=> Formamidopyrimidine nucleoside triphosphate. Reaction R00428 (folE, folE2), as in step 1 of reaction sequence 4.
2) Formamidopyrimidine nucleoside triphosphate <=> 2,5-Diaminopyrimidine nucleoside triphosphate. Reaction R05046 (folE, folE2), as in step 2 of reaction sequence 4.
3) 2,5-Diaminopyrimidine nucleoside triphosphate <=> 2,5-Diamino-6-(5'-triphosphoryl-3',4'-trihydroxy-2'-oxopentyl)-amino-4-oxopyrimidine. Reaction R05048 (folE, folE2), as in step 3 of reaction sequence 4.
4) 2,5-Diamino-6-(5'-triphosphoryl-3',4'-trihydroxy-2'-oxopentyl)-amino-4-oxopyrimidine <=> 7,8-Dihydroneopterin 3'-triphosphate. Reaction R04639 (folE, folE2), as in step 4 of reaction sequence 4.
5) 7,8-Dihydroneopterin 3'-triphosphate <=> 6-Carboxy-5,6,7,8-tetrahydropterin. 7,8-Dihydroneopterin 3'-triphosphate + H2O <=> 6-Carboxy-5,6,7,8-tetrahydropterin + Acetaldehyde + Triphosphate (R09959, EC 4.1.2.50). Catalysed by 6-pyruvoyltetrahydropterin/6-carboxytetrahydropterin synthase: queD (LPC09_07990).
6) 6-Carboxy-5,6,7,8-tetrahydropterin <=> 7-Carboxy-7-carbaguanine. 6-Carboxy-5,6,7,8-tetrahydropterin <=> 7-Carboxy-7-carbaguanine + Ammonia (R10002, EC 4.3.99.3). Catalysed by 7-carboxy-7-deazaguanine synthase: queE (LPC09_07995).
7) 7-Carboxy-7-carbaguanine <=> 7-Cyano-7-carbaguanine. 2 ATP + Ammonia + 7-Carboxy-7-carbaguanine <=> 2 AMP + 2 Diphosphate + 7-Cyano-7-carbaguanine (R09978, EC 6.3.4.20). Catalysed by 7-cyano-7-deazaguanine synthase: queC (LPC09_07985).
8) 7-Cyano-7-carbaguanine <=> 7-Aminomethyl-7-carbaguanine. 7-Aminomethyl-7-carbaguanine + 2 NADP+ <=> 7-Cyano-7-carbaguanine + 2 NADPH + 2 H+ (R07605, EC 1.7.1.13). Catalysed by 7-cyano-7-deazaguanine reductase: queF (LPC09_08000).

Reaction sequence 22:
1) Phosphoenolpyruvate + D-Erythrose 4-phosphate <=> 2-Dehydro-3-deoxy-D-arabino-heptonate 7-phosphate. Phosphoenolpyruvate + D-Erythrose 4-phosphate + H2O <=> 2-Dehydro-3-deoxy-D-arabino-heptonate 7-phosphate + Orthophosphate (R01826, EC 2.5.1.54). Catalysed by 3-deoxy-7-phosphoheptulonate synthase / chorismate mutase: LPC09_19095.
2) 2-Dehydro-3-deoxy-D-arabino-heptonate 7-phosphate <=> 3-Dehydroquinate. 2-Dehydro-3-deoxy-D-arabino-heptonate 7-phosphate <=> 3-Dehydroquinate + Orthophosphate (R03083, EC 4.2.3.4). Catalysed by 3-dehydroquinate synthase: aroB (LPC09_16070).
3) 3-Dehydroquinate <=> 3-Dehydroshikimate. 3-Dehydroquinate <=> 3-Dehydroshikimate + H2O (R03084, EC 4.2.1.10). Catalysed by 3-dehydroquinate dehydratase II: aroQ (LPC09_17030).
4) 3-Dehydroshikimate <=> Shikimate. Shikimate + NADP+ <=> 3-Dehydroshikimate + NADPH + H+ (R02413, EC 1.1.1.25). Catalysed by shikimate dehydrogenase: LPC09_17870.
5) Shikimate <=> Shikimate 3-phosphate. ATP + Shikimate <=> ADP + Shikimate 3-phosphate (R02412, EC 2.7.1.71). Catalysed by shikimate kinase: LPC09_17335.
6) Shikimate 3-phosphate <=> 5-O-(1-Carboxyvinyl)-3-phosphoshikimate. Phosphoenolpyruvate + Shikimate 3-phosphate <=> Orthophosphate + 5-O-(1-Carboxyvinyl)-3-phosphoshikimate (R03460, EC 2.5.1.19). Catalysed by 3-phosphoshikimate 1-carboxyvinyltransferase: aroA (LPC09_16020).
7) 5-O-(1-Carboxyvinyl)-3-phosphoshikimate <=> Chorismate. 5-O-(1-Carboxyvinyl)-3-phosphoshikimate <=> Chorismate + Orthophosphate (R01714, EC 4.2.3.5). Catalysed by chorismate synthase: aroC (LPC09_16075).

Reaction sequence 23:
1) D-Fructose 6-phosphate <=> D-Glucosamine 6-phosphate. L-Glutamine + D-Fructose 6-phosphate <=> L-Glutamate + D-Glucosamine 6-phosphate (R00768, EC 2.6.1.16). Catalysed by glutamine---fructose-6-phosphate transaminase (isomerizing): glmS (LPC09_01030).
2) D-Glucosamine 6-phosphate <=> alpha-D-Glucosamine 1-phosphate. alpha-D-Glucosamine 1-phosphate <=> D-Glucosamine 6-phosphate (R02060, EC 5.4.2.10). Catalysed by phosphoglucosamine mutase: glmM (LPC09_01025).
3) alpha-D-Glucosamine 1-phosphate <=> N-Acetyl-alpha-D-glucosamine 1-phosphate. Acetyl-CoA + alpha-D-Glucosamine 1-phosphate <=> CoA + N-Acetyl-alpha-D-glucosamine 1-phosphate (R05332, EC 2.3.1.157). Catalysed by bifunctional UDP-N-acetylglucosamine pyrophosphorylase / glucosamine-1-phosphate N-acetyltransferase: glmU (LPC09_00305).
4) N-Acetyl-alpha-D-glucosamine 1-phosphate <=> UDP-N-acetyl-alpha-D-glucosamine. UTP + N-Acetyl-alpha-D-glucosamine 1-phosphate <=> Diphosphate + UDP-N-acetyl-alpha-D-glucosamine (R00416, EC 2.7.7.23). Catalysed by bifunctional UDP-N-acetylglucosamine pyrophosphorylase / glucosamine-1-phosphate N-acetyltransferase: glmU.
5) UDP-N-acetyl-alpha-D-glucosamine <=> UDP-N-acetyl-3-(1-carboxyvinyl)-D-glucosamine. Phosphoenolpyruvate + UDP-N-acetyl-alpha-D-glucosamine <=> UDP-N-acetyl-3-(1-carboxyvinyl)-D-glucosamine + Orthophosphate (R00660, EC 2.5.1.7). Catalysed by UDP-N-acetylglucosamine 1-carboxyvinyltransferase: murA (LPC09_24145), LPC09_24390.
6) UDP-N-acetyl-3-(1-carboxyvinyl)-D-glucosamine <=> UDP-N-acetylmuramate. UDP-N-acetylmuramate + NAD+ <=> UDP-N-acetyl-3-(1-carboxyvinyl)-D-glucosamine + NADH + H+ (R03191, EC 1.3.1.98). Catalysed by UDP-N-acetylmuramate dehydrogenase: murB (LPC09_06265), murB (LPC09_09170). Alternatively: UDP-N-acetylmuramate + NADP+ <=> UDP-N-acetyl-3-(1-carboxyvinyl)-D-glucosamine + NADPH + H+ (R03192, EC 1.3.1.98). Catalysed by UDP-N-acetylmuramate dehydrogenase: murB.

Reaction sequence 24:
1) L-Glutamate <=> N-Acetyl-L-glutamate. Acetyl-CoA + L-Glutamate <=> CoA + N-Acetyl-L-glutamate (R00259, EC 2.3.1.1). Catalysed by glutamate N-acetyltransferase / amino-acid N-acetyltransferase: argJ (LPC09_04680).
2) N-Acetyl-L-glutamate <=> N-Acetyl-L-glutamate 5-phosphate. ATP + N-Acetyl-L-glutamate <=> ADP + N-Acetyl-L-glutamate 5-phosphate (R02649, EC 2.7.2.8). Catalysed by acetylglutamate kinase: argB (LPC09_04685).
3) N-Acetyl-L-glutamate 5-phosphate <=> N-Acetyl-L-glutamate 5-semialdehyde. N-Acetyl-L-glutamate 5-semialdehyde + Orthophosphate + NADP+ <=> N-Acetyl-L-glutamate 5-phosphate + NADPH + H+ (R03443, EC 1.2.1.38). Catalysed by N-acetyl-gamma-glutamyl-phosphate reductase: argC (LPC09_04675).
4) N-Acetyl-L-glutamate 5-semialdehyde <=> N-Acetylornithine. N-Acetylornithine + 2-Oxoglutarate <=> N-Acetyl-L-glutamate 5-semialdehyde + L-Glutamate (R02283, EC 2.6.1.11). Catalysed by acetylornithine/N-succinyldiaminopimelate aminotransferase: LPC09_04690.
5) N-Acetylornithine <=> L-Ornithine. N-Acetylornithine + H2O <=> Acetate + L-Ornithine (R00669, EC 3.5.1.16). Catalysed by acetylornithine deacetylase: LPC09_07140. Alternatively: N-Acetylornithine + L-Glutamate <=> L-Ornithine + N-Acetyl-L-glutamate (R02282, EC 2.3.1.35). Catalysed by glutamate N-acetyltransferase / amino-acid N-acetyltransferase: argJ.

Reaction sequence 25:
1) Acetyl-CoA + Oxaloacetate <=> Citrate. Reaction R00351 (citZ), as in step 1 of reaction sequence 3.
2) Citrate <=> cis-Aconitate. Reaction R01325 (acnA), as in step 2 of reaction sequence 3.
3) cis-Aconitate <=> Isocitrate. Reaction R01900 (acnA), as in step 2 of reaction sequence 3.
4) Isocitrate <=> Glyoxylate. Isocitrate <=> Succinate + Glyoxylate (R00479, EC 4.1.3.1). Catalysed by isocitrate/methylisocitrate lyase: aceA (LPC09_04055).
5) Acetyl-CoA + Glyoxylate <=> (S)-Malate. (S)-Malate + CoA <=> Acetyl-CoA + H2O + Glyoxylate (R00472, EC 2.3.3.9). Catalysed by malate synthase: aceB (LPC09_04050).
6) (S)-Malate <=> Oxaloacetate. Reaction R00342 (mdh), as in step 10 of reaction sequence 3.

Reaction sequence 26:
1) 3-Dehydroshikimate <=> 3,4-Dihydroxybenzoate. 3-Dehydroshikimate <=> 3,4-Dihydroxybenzoate + H2O (R01627, EC 4.2.1.118). Catalysed by 3-dehydroshikimate dehydratase: LPC09_22155.
2) 3,4-Dihydroxybenzoate <=> (3,4-Dihydroxybenzoyl)adenylate. ATP + 3,4-Dihydroxybenzoate <=> Diphosphate + (3,4-Dihydroxybenzoyl)adenylate (R12576, EC 6.2.1.62). Catalysed by 3,4-dihydroxybenzoate---[aryl-carrier protein] ligase: LPC09_22170.
3) (3,4-Dihydroxybenzoyl)adenylate <=> 3,4-Dihydroxybenzoyl-[aryl-carrier protein]. (3,4-Dihydroxybenzoyl)adenylate + Aryl-carrier protein <=> AMP + 3,4-Dihydroxybenzoyl-[aryl-carrier protein] (R12577, EC 6.2.1.62). Catalysed by 3,4-dihydroxybenzoate---[aryl-carrier protein] ligase: LPC09_22170.
4) New starting compound: Spermidine + Citrate <=> N-Citryl-spermidine. Spermidine + Citrate + ATP <=> N-Citryl-spermidine + AMP + Diphosphate (R12596, EC 6.3.2.-). Catalysed by spermidine-citrate ligase: LPC09_22180.
5) N-Citryl-spermidine <=> N8,N'8-Citryl-bis(spermidine). N-Citryl-spermidine + Spermidine + ATP <=> N8,N'8-Citryl-bis(spermidine) + AMP + Diphosphate (R12598, EC 6.3.2.-). Catalysed by 3,4-dihydroxybenzoyl-citryl-spermidine/N-citryl-spermidine--spermidine ligase: LPC09_22175.
6) N8,N'8-Citryl-bis(spermidine) <=> N1-(3,4-Dihydroxybenzoyl)-N8,N'8-citryl-bis(spermidine). N8,N'8-Citryl-bis(spermidine) + 3,4-Dihydroxybenzoyl-[aryl-carrier protein] <=> N1-(3,4-Dihydroxybenzoyl)-N8,N'8-citryl-bis(spermidine) + Aryl-carrier protein (R12600). Catalysed by petrobactin synthase: LPC09_22160.
7) From the product of step 4: N-Citryl-spermidine + 3,4-Dihydroxybenzoyl-[aryl-carrier protein] <=> N1-(3,4-Dihydroxybenzoyl)-N8-citryl spermidine. N-Citryl-spermidine + 3,4-Dihydroxybenzoyl-[aryl-carrier protein] <=> N1-(3,4-Dihydroxybenzoyl)-N8-citryl spermidine + Aryl-carrier protein (R12597). Catalysed by petrobactin synthase: LPC09_22160.
8) N1-(3,4-Dihydroxybenzoyl)-N8-citryl spermidine <=> N1-(3,4-Dihydroxybenzoyl)-N8,N'8-citryl-bis(spermidine). N1-(3,4-Dihydroxybenzoyl)-N8-citryl spermidine + Spermidine + ATP <=> N1-(3,4-Dihydroxybenzoyl)-N8,N'8-citryl-bis(spermidine) + AMP + Diphosphate (R12599, EC 6.3.2.-). Catalysed by 3,4-dihydroxybenzoyl-citryl-spermidine/N-citryl-spermidine--spermidine ligase: LPC09_22175.
9) N1-(3,4-Dihydroxybenzoyl)-N8,N'8-citryl-bis(spermidine) <=> Petrobactin. N1-(3,4-Dihydroxybenzoyl)-N8,N'8-citryl-bis(spermidine) + 3,4-Dihydroxybenzoyl-[aryl-carrier protein] <=> Petrobactin + Aryl-carrier protein (R12601). Catalysed by petrobactin synthase: LPC09_22160.

Reaction sequence 27:
1) IMP <=> Xanthosine 5'-phosphate. IMP + NAD+ + H2O <=> Xanthosine 5'-phosphate + NADH + H+ (R01130, EC 1.1.1.205). Catalysed by IMP dehydrogenase: guaB (LPC09_00075).
2) Xanthosine 5'-phosphate <=> GMP. ATP + Xanthosine 5'-phosphate + Ammonia <=> AMP + Diphosphate + GMP (R01230, EC 6.3.5.2). Catalysed by GMP synthase (glutamine-hydrolysing): guaA (LPC09_01555). Alternatively: ATP + Xanthosine 5'-phosphate + L-Glutamine + H2O <=> AMP + Diphosphate + GMP + L-Glutamate (R01231, EC 6.3.5.2). Catalysed by GMP synthase (glutamine-hydrolysing): guaA.
3) GMP <=> GDP. ATP + GMP <=> ADP + GDP (R00332, EC 2.7.4.8). Catalysed by guanylate kinase: gmk (LPC09_09405).
4) GDP <=> GTP. ATP + GDP <=> ADP + GTP (R00330, EC 2.7.4.6). Catalysed by nucleoside-diphosphate kinase: ndk.

Reaction sequence 28:
1) UMP <=> UDP. ATP + UMP <=> ADP + UDP (R00158, EC 2.7.4.22). Catalysed by uridylate kinase: pyrH (LPC09_09840).
2) UDP <=> UTP. ATP + UDP <=> ADP + UTP (R00156, EC 2.7.4.6). Catalysed by nucleoside-diphosphate kinase: ndk.
3) UTP <=> CTP. ATP + UTP + Ammonia <=> ADP + Orthophosphate + CTP (R00571, EC 6.3.4.2). Catalysed by CTP synthase: LPC09_24490. Alternatively: ATP + UTP + L-Glutamine + H2O <=> ADP + Orthophosphate + CTP + L-Glutamate (R00573, EC 6.3.4.2). Catalysed by CTP synthase: LPC09_24490.
4) CTP <=> CDP. ATP + CDP <=> ADP + CTP (R00570, EC 2.7.4.6). Catalysed by nucleoside-diphosphate kinase: ndk.

Reaction sequence 29:
1) L-Aspartate <=> Iminoaspartate. L-Aspartate + Oxygen <=> Iminoaspartate + Hydrogen peroxide (R00481, EC 1.4.3.16). Catalysed by L-aspartate oxidase: nadB (LPC09_18200).
2) Iminoaspartate <=> Quinolinate. Quinolinate + 2 H2O + Orthophosphate <=> Iminoaspartate + Glycerone phosphate (R04292, EC 2.5.1.72). Catalysed by quinolinate synthase: nadA (LPC09_18190).
3) Quinolinate <=> Nicotinate D-ribonucleotide. Nicotinate D-ribonucleotide + Diphosphate + CO2 <=> Quinolinate + 5-Phospho-alpha-D-ribose 1-diphosphate (R03348, EC 2.4.2.19). Catalysed by nicotinate-nucleotide pyrophosphorylase (carboxylating): nadC (LPC09_18195).
4) Nicotinate D-ribonucleotide <=> Deamino-NAD+. ATP + Nicotinate D-ribonucleotide <=> Diphosphate + Deamino-NAD+ (R03005, EC 2.7.7.18). Catalysed by nicotinate-nucleotide adenylyltransferase: LPC09_17860.
5) Deamino-NAD+ <=> NAD+. ATP + Deamino-NAD+ + Ammonia <=> AMP + Diphosphate + NAD+ (R00189, EC 6.3.1.5). Catalysed by NAD+ synthase: nadE (LPC09_10625).

Reaction sequence 30:
1) L-Valine <=> 3-Methyl-2-oxobutanoic acid. Reaction R01214 (LPC09_14870, ilvE), as in step 5 of reaction sequence 6.
2) 3-Methyl-2-oxobutanoic acid <=> 2-Dehydropantoate. 5,10-Methylenetetrahydrofolate + 3-Methyl-2-oxobutanoic acid + H2O <=> Tetrahydrofolate + 2-Dehydropantoate (R01226, EC 2.1.2.11). Catalysed by 3-methyl-2-oxobutanoate hydroxymethyltransferase: panB (LPC09_15930).
3) 2-Dehydropantoate <=> (R)-Pantoate. (R)-Pantoate + NADP+ <=> 2-Dehydropantoate + NADPH + H+ (R02472, EC 1.1.1.169). Catalysed by 2-dehydropantoate 2-reductase: LPC09_08700, LPC09_09095.
4) New starting compound: L-Aspartate <=> beta-Alanine. L-Aspartate <=> beta-Alanine + CO2 (R00489, EC 4.1.1.11). Catalysed by aspartate 1-decarboxylase: panD (LPC09_15920).
5) (R)-Pantoate + beta-Alanine <=> Pantothenate. ATP + (R)-Pantoate + beta-Alanine <=> AMP + Diphosphate + Pantothenate (R02473, EC 6.3.2.1). Catalysed by pantoate--beta-alanine ligase: panC (LPC09_15925).

Reaction sequence 31:
1) Pantothenate <=> D-4'-Phosphopantothenate. ATP + Pantothenate <=> ADP + D-4'-Phosphopantothenate (R03018, EC 2.7.1.33). Catalysed by type III pantothenate kinase: LPC09_00415.
2) D-4'-Phosphopantothenate <=> (R)-4'-Phosphopantothenoyl-L-cysteine. CTP + D-4'-Phosphopantothenate + L-Cysteine <=> CMP + Diphosphate + (R)-4'-Phosphopantothenoyl-L-cysteine (R04231, EC 6.3.2.5). Catalysed by phosphopantothenoylcysteine decarboxylase / phosphopantothenate---cysteine ligase: coaBC (LPC09_09415).
3) (R)-4'-Phosphopantothenoyl-L-cysteine <=> Pantetheine 4'-phosphate. (R)-4'-Phosphopantothenoyl-L-cysteine <=> Pantetheine 4'-phosphate + CO2 (R03269, EC 4.1.1.36). Catalysed by phosphopantothenoylcysteine decarboxylase / phosphopantothenate---cysteine ligase: coaBC.
4) Pantetheine 4'-phosphate <=> Dephospho-CoA. ATP + Pantetheine 4'-phosphate <=> Diphosphate + Dephospho-CoA (R03035, EC 2.7.7.3). Catalysed by pantetheine-phosphate adenylyltransferase: coaD (LPC09_09045).
5) Dephospho-CoA <=> CoA. ATP + Dephospho-CoA <=> ADP + CoA (R00130, EC 2.7.1.24). Catalysed by dephospho-CoA kinase: coaE (LPC09_18760).

Reaction sequence 32:
1) D-Galacturonate <=> D-Tagaturonate (R01983, EC 5.3.1.12). Catalysed by glucuronate isomerase: uxaC (LPC09_06395).
2) D-Tagaturonate <=> D-Altronate. D-Altronate + NAD+ <=> D-Tagaturonate + NADH + H+ (R02555, EC 1.1.1.58). Catalysed by tagaturonate reductase: LPC09_06390.
3) D-Altronate <=> 2-Dehydro-3-deoxy-D-gluconate. D-Altronate <=> 2-Dehydro-3-deoxy-D-gluconate + H2O (R01540, EC 4.2.1.7). Catalysed by altronate hydrolase: LPC09_06385.
4) 2-Dehydro-3-deoxy-D-gluconate <=> 2-Dehydro-3-deoxy-6-phospho-D-gluconate. ATP + 2-Dehydro-3-deoxy-D-gluconate <=> ADP + 2-Dehydro-3-deoxy-6-phospho-D-gluconate (R01541, EC 2.7.1.45). Catalysed by 2-dehydro-3-deoxygluconokinase: LPC09_05935.
5) 2-Dehydro-3-deoxy-6-phospho-D-gluconate <=> Pyruvate + D-Glyceraldehyde 3-phosphate. 2-Dehydro-3-deoxy-6-phospho-D-gluconate <=> D-Glyceraldehyde 3-phosphate + Pyruvate (R05605, EC 4.1.2.14). Catalysed by 2-dehydro-3-deoxyphosphogluconate aldolase / (4S)-4-hydroxy-2-oxoglutarate aldolase: LPC09_05940.

Reaction sequence 33:
1) GTP <=> (8S)-3',8-Cyclo-7,8-dihydroguanosine 5'-triphosphate. GTP + S-Adenosyl-L-methionine + Reduced acceptor <=> (8S)-3',8-Cyclo-7,8-dihydroguanosine 5'-triphosphate + 5'-Deoxyadenosine + L-Methionine + Acceptor (R09394, EC 4.1.99.22). Catalysed by GTP 3',8-cyclase: moaA (LPC09_14675).
2) (8S)-3',8-Cyclo-7,8-dihydroguanosine 5'-triphosphate <=> Precursor Z. (8S)-3',8-Cyclo-7,8-dihydroguanosine 5'-triphosphate + H2O <=> Precursor Z + Diphosphate (R11372, EC 4.6.1.17). Catalysed by cyclic pyranopterin monophosphate synthase: moaC (LPC09_01370).
3) Precursor Z <=> Molybdopterin. Precursor Z + 2 Thiocarboxy-[sulfur-carrier protein] <=> Molybdopterin + 2 Sulfur-carrier protein (R09395, EC 2.8.1.12). Catalysed by molybdopterin synthase catalytic subunit: LPC09_08490.
4) Molybdopterin <=> Adenylated molybdopterin. ATP + Molybdopterin <=> Diphosphate + Adenylated molybdopterin (R09726, EC 2.7.7.75). Catalysed by molybdopterin adenylyltransferase: LPC09_18940.
5) Adenylated molybdopterin <=> Molybdoenzyme molybdenum cofactor. Adenylated molybdopterin + Molybdate <=> Molybdoenzyme molybdenum cofactor + AMP + H2O (R09735, EC 2.10.1.1). Catalysed by molybdopterin molybdotransferase: LPC09_08480.

Reaction sequence 34:
1) IMP <=> N6-(1,2-Dicarboxyethyl)-AMP. GTP + IMP + L-Aspartate <=> GDP + Orthophosphate + N6-(1,2-Dicarboxyethyl)-AMP (R01135, EC 6.3.4.4). Catalysed by adenylosuccinate synthase: LPC09_25475.
2) N6-(1,2-Dicarboxyethyl)-AMP <=> AMP. N6-(1,2-Dicarboxyethyl)-AMP <=> Fumarate + AMP (R01083, EC 4.3.2.2). Catalysed by adenylosuccinate lyase: purB.
3) AMP <=> ADP. ATP + AMP <=> 2 ADP (R00127, EC 2.7.4.3). Catalysed by adenylate kinase: LPC09_00825.
4) ADP <=> ATP. ATP + NDP <=> ADP + Nucleoside triphosphate (R00331, EC 2.7.4.6). Catalysed by nucleoside-diphosphate kinase: ndk.

Reaction sequence 35:
1) L-Arginine <=> Agmatine. L-Arginine <=> Agmatine + CO2 (R00566, EC 4.1.1.19). Catalysed by arginine decarboxylase: LPC09_08835.
2) Agmatine <=> Putrescine. Agmatine + H2O <=> Putrescine + Urea (R01157, EC 3.5.3.11). Catalysed by agmatinase: speB (LPC09_12400), speB (LPC09_24565), speB (LPC09_24620).
3) New starting compound: S-Adenosyl-L-methionine <=> S-Adenosylmethioninamine. Reaction R00178 (speD), as in step 2 of reaction sequence 8.
4) S-Adenosylmethioninamine + Putrescine <=> Spermidine. Reaction R01920 (speE), as in step 3 of reaction sequence 8.

Reaction sequence 36:
1) Tetrahydrofolate <=> 5,10-Methylenetetrahydrofolate. 5,10-Methylenetetrahydrofolate + Glycine + H2O <=> Tetrahydrofolate + L-Serine (R00945, EC 2.1.2.1). Catalysed by glycine hydroxymethyltransferase: LPC09_24230.
2) 5,10-Methylenetetrahydrofolate <=> 5,10-Methenyltetrahydrofolate. 5,10-Methylenetetrahydrofolate + NADP+ <=> 5,10-Methenyltetrahydrofolate + NADPH (R01220, EC 1.5.1.5). Catalysed by methylenetetrahydrofolate dehydrogenase (NADP+) / methenyltetrahydrofolate cyclohydrolase: folD (LPC09_16950).
3) 5,10-Methenyltetrahydrofolate <=> 10-Formyltetrahydrofolate. 5,10-Methenyltetrahydrofolate + H2O <=> 10-Formyltetrahydrofolate + H+ (R01655, EC 3.5.4.9). Catalysed by methylenetetrahydrofolate dehydrogenase (NADP+) / methenyltetrahydrofolate cyclohydrolase: folD.
4) 10-Formyltetrahydrofolate <=> Tetrahydrofolate. Tetrahydrofolate + Formate + ATP <=> ADP + Orthophosphate + 10-Formyltetrahydrofolate (R00943, EC 6.3.4.3). Catalysed by formate--tetrahydrofolate ligase: LPC09_15595.

Reaction sequence 37:
1) D-Ribulose 5-phosphate + Formaldehyde <=> D-arabino-Hex-3-ulose 6-phosphate (R05338, EC 4.1.2.43). Catalysed by 3-hexulose-6-phosphate synthase: hxlA (LPC09_05550), hxlA (LPC09_12220).
2) D-arabino-Hex-3-ulose 6-phosphate <=> D-Fructose 6-phosphate (R05339, EC 5.3.1.27). Catalysed by 6-phospho-3-hexuloisomerase: hxlB (LPC09_12225).
3) D-Fructose 6-phosphate <=> D-Fructose 1,6-bisphosphate. Reaction R00756 (pfkA, LPC09_21250), as in step 3 of reaction sequence 9.
4) D-Fructose 1,6-bisphosphate <=> D-Glyceraldehyde 3-phosphate. Reaction R01068 (LPC09_24395, LPC09_15055), as in step 4 of reaction sequence 9.

Reaction sequence 38 (genes listed for only part of it):
1) L-Histidine <=> Urocanate. L-Histidine <=> Urocanate + Ammonia (R01168, EC 4.3.1.3). Catalysed by histidine ammonia-lyase: hutH (LPC09_11325).
2) Urocanate <=> 4-Imidazolone-5-propanoate. 4-Imidazolone-5-propanoate <=> Urocanate + H2O (R02914, EC 4.2.1.49). Catalysed by urocanate hydratase: hutU (LPC09_11330).
3) 4-Imidazolone-5-propanoate <=> N-Formimino-L-glutamate. 4-Imidazolone-5-propanoate + H2O <=> N-Formimino-L-glutamate (R02288, EC 3.5.2.7). Catalysed by imidazolonepropionase: hutI (LPC09_11335).
4) N-Formimino-L-glutamate <=> N-Formyl-L-glutamate. Reaction R02286. No gene is listed for this step.
5) N-Formyl-L-glutamate <=> L-Glutamate. Reaction R00525. No gene is listed for this step.
- Alternative to steps 4-5: N-Formimino-L-glutamate <=> L-Glutamate. N-Formimino-L-glutamate + H2O <=> L-Glutamate + Formamide (R02285, EC 3.5.3.8). Catalysed by formiminoglutamase: LPC09_11340.

Reaction sequence 39:
1) Sulfate <=> Adenylyl sulfate. ATP + Sulfate <=> Diphosphate + Adenylyl sulfate (R00529, EC 2.7.7.4). Catalysed by sulfate adenylyltransferase: sat (LPC09_09350).
2) Adenylyl sulfate <=> 3'-Phosphoadenylyl sulfate. ATP + Adenylyl sulfate <=> ADP + 3'-Phosphoadenylyl sulfate (R00509, EC 2.7.1.25). Catalysed by adenylylsulfate kinase: cysC (LPC09_09355).
3) 3'-Phosphoadenylyl sulfate <=> Sulfite. Thioredoxin + 3'-Phosphoadenylyl sulfate <=> Thioredoxin disulfide + Sulfite + Adenosine 3',5'-bisphosphate (R02021, EC 1.8.4.8). Catalysed by phosphoadenosine phosphosulfate reductase: LPC09_09340.
4) Sulfite <=> Hydrogen sulfide. Hydrogen sulfide + 3 NADP+ + 3 H2O <=> Sulfite + 3 NADPH + 3 H+ (R00858, EC 1.8.1.2). Catalysed by sulfite reductase (NADPH) flavoprotein alpha-component: LPC09_21455; sulfite reductase (NADPH) hemoprotein beta-component: cysI (LPC09_21450).

Reaction sequence 40:
1) Glycine + Lipoylprotein <=> [Protein]-S8-aminomethyldihydrolipoyllysine + CO2 (R03425, EC 1.4.4.2). Catalysed by glycine cleavage system P protein (glycine dehydrogenase) subunit 1: gcvPA (LPC09_17160); glycine cleavage system P protein (glycine dehydrogenase) subunit 2: gcvPB (LPC09_17155).
2) [Protein]-S8-aminomethyldihydrolipoyllysine + Tetrahydrofolate <=> Dihydrolipoylprotein + 5,10-Methylenetetrahydrofolate + Ammonia (R04125, EC 2.1.2.10). Catalysed by glycine cleavage system T protein (aminomethyltransferase): gcvT (LPC09_17165).
3) Dihydrolipoylprotein <=> Lipoylprotein. Dihydrolipoylprotein + NAD+ <=> Lipoylprotein + NADH + H+ (R03815, EC 1.8.1.4). Catalysed by dihydrolipoyl dehydrogenase: lpdA.
4) From the substrate of step 2: Glycine + Tetrahydrofolate <=> Ammonia + 5,10-Methylenetetrahydrofolate. Glycine + Tetrahydrofolate + NAD+ <=> 5,10-Methylenetetrahydrofolate + Ammonia + CO2 + NADH + H+ (R01221, EC 1.4.1.27). Catalysed by glycine cleavage system P protein (glycine dehydrogenase) subunit 1: gcvPA; glycine cleavage system P protein (glycine dehydrogenase) subunit 2: gcvPB; dihydrolipoyl dehydrogenase: lpdA; glycine cleavage system T protein (aminomethyltransferase): gcvT; glycine cleavage system H protein: gcvH (LPC09_20955).

Reaction sequence 41:
1) D-Galactose <=> alpha-D-Galactose (R10619, EC 5.1.3.3). Catalysed by aldose 1-epimerase: LPC09_15020.
2) alpha-D-Galactose <=> alpha-D-Galactose 1-phosphate. ATP + alpha-D-Galactose <=> ADP + alpha-D-Galactose 1-phosphate (R01092, EC 2.7.1.6). Catalysed by galactokinase: LPC09_24725.
3) alpha-D-Galactose 1-phosphate + UDP-glucose <=> UDP-alpha-D-galactose + D-Glucose 1-phosphate. UDP-glucose + alpha-D-Galactose 1-phosphate <=> D-Glucose 1-phosphate + UDP-alpha-D-galactose (R00955, EC 2.7.7.12). Catalysed by UDPglucose--hexose-1-phosphate uridylyltransferase: galT (LPC09_24715).
4) UDP-alpha-D-galactose <=> UDP-glucose. UDP-glucose <=> UDP-alpha-D-galactose (R00291, EC 5.1.3.2). Catalysed by UDP-glucose 4-epimerase: LPC09_23355, galE (LPC09_24720).

Reaction sequence 42:
1) 3-Methyl-2-oxobutanoic acid + Acetyl-CoA <=> alpha-Isopropylmalate. alpha-Isopropylmalate + CoA <=> Acetyl-CoA + 3-Methyl-2-oxobutanoic acid + H2O (R01213, EC 2.3.3.13). Catalysed by 2-isopropylmalate synthase: LPC09_18500, LPC09_21660.
2) alpha-Isopropylmalate => (2R,3S)-3-Isopropylmalate. alpha-Isopropylmalate <=> 2-Isopropylmaleate + H2O (R03968, EC 4.2.1.33). Catalysed by 3-isopropylmalate/(R)-2-methylmalate dehydratase large subunit: leuC (LPC09_18490); 3-isopropylmalate/(R)-2-methylmalate dehydratase small subunit: leuD (LPC09_18485). Then: (2R,3S)-3-Isopropylmalate <=> 2-Isopropylmaleate + H2O (R04001, EC 4.2.1.33). Catalysed by 3-isopropylmalate/(R)-2-methylmalate dehydratase large subunit: leuC; 3-isopropylmalate/(R)-2-methylmalate dehydratase small subunit: leuD.
3) (2R,3S)-3-Isopropylmalate <=> 4-Methyl-2-oxopentanoate. (2R,3S)-3-Isopropylmalate + NAD+ <=> (2S)-2-Isopropyl-3-oxosuccinate + NADH + H+ (R04426, EC 1.1.1.85). Catalysed by 3-isopropylmalate dehydrogenase: leuB (LPC09_18495). Then: 4-Methyl-2-oxopentanoate + CO2 <=> (2S)-2-Isopropyl-3-oxosuccinate (R01652). Non-enzymatic.

Reaction sequence 43 (genes listed for only part of it):
1) Acetyl-CoA <=> Malonyl-CoA. ATP + Acetyl-CoA + HCO3- <=> ADP + Orthophosphate + Malonyl-CoA (R00742, EC 6.4.1.2). Catalysed by acetyl-CoA carboxylase, biotin carboxylase subunit: LPC09_14440, accC (LPC09_16965), accC (LPC09_24415); acetyl-CoA carboxylase carboxyl transferase subunit alpha: accA (LPC09_18845); acetyl-CoA carboxylase carboxyl transferase subunit beta: accD (LPC09_18850); acetyl-CoA carboxylase biotin carboxyl carrier protein: LPC09_14460, accB (LPC09_16970), accB (LPC09_24420).
2) Malonyl-CoA <=> Malonyl-[acyl-carrier protein]. Malonyl-CoA + Acyl-carrier protein <=> CoA + Malonyl-[acyl-carrier protein] (R01626, EC 2.3.1.39). Catalysed by [acyl-carrier-protein] S-malonyltransferase: fabD (LPC09_09520).
3) From the substrate of step 1: Acetyl-CoA <=> Acetyl-[acyl-carrier protein]. Reaction R01624. No gene is listed for this step.
4) Acetyl-[acyl-carrier protein] + Malonyl-[acyl-carrier protein] <=> Acetoacetyl-[acp]. Reaction R04355 (fabF), as in step 1 of reaction sequence 1.
- Alternative to steps 3-4: Acetyl-CoA + Malonyl-[acyl-carrier protein] <=> Acetoacetyl-[acp]. Acetyl-CoA + Malonyl-[acyl-carrier protein] <=> Acetoacetyl-[acp] + CoA + CO2 (R10707, EC 2.3.1.180). Catalysed by 3-oxoacyl-[acyl-carrier-protein] synthase III: LPC09_04760, LPC09_10515, LPC09_16895.

Reaction sequence 44 (genes listed for only part of it):
1) D-Glucose 1-phosphate <=> UDP-glucose. UTP + D-Glucose 1-phosphate <=> Diphosphate + UDP-glucose (R00289, EC 2.7.7.9). Catalysed by UTP--glucose-1-phosphate uridylyltransferase: galU (LPC09_17245), galU (LPC09_23335).
2) UDP-glucose <=> Amylose. Reaction R00292. No gene is listed for this step.
3) From the substrate of step 1: D-Glucose 1-phosphate <=> ADP-glucose. ATP + D-Glucose 1-phosphate <=> Diphosphate + ADP-glucose (R00948, EC 2.7.7.27). Catalysed by glucose-1-phosphate adenylyltransferase: LPC09_19635, LPC09_19640.
4) ADP-glucose <=> Amylose. ADP-glucose + Amylose <=> ADP + Amylose (R02421, EC 2.4.1.21). Catalysed by starch synthase: glgA (LPC09_19630).
5) Amylose <=> Starch (R02110, EC 2.4.1.18). Catalysed by 1,4-alpha-glucan branching enzyme: glgB (LPC09_19645).

Reaction sequence 45:
1) L-Ornithine <=> L-Glutamate 5-semialdehyde. L-Ornithine + 2-Oxoglutarate <=> L-Glutamate 5-semialdehyde + L-Glutamate (R00667, EC 2.6.1.13). Catalysed by ornithine--oxo-acid transaminase: LPC09_07445.
2) L-Glutamate 5-semialdehyde <=> (S)-1-Pyrroline-5-carboxylate. L-Glutamate 5-semialdehyde <=> (S)-1-Pyrroline-5-carboxylate + H2O (R03314). Non-enzymatic.
3) (S)-1-Pyrroline-5-carboxylate <=> L-Proline. L-Proline + NAD+ <=> (S)-1-Pyrroline-5-carboxylate + NADH + H+ (R01248, EC 1.5.1.2). Catalysed by pyrroline-5-carboxylate reductase: proC (LPC09_07560), proC (LPC09_15115), proC (LPC09_16665). Alternatively: L-Proline + NADP+ <=> (S)-1-Pyrroline-5-carboxylate + NADPH + H+ (R01251, EC 1.5.1.2). Catalysed by pyrroline-5-carboxylate reductase: proC.
4) L-Proline <=> (S)-1-Pyrroline-5-carboxylate. L-Proline + Quinone <=> (S)-1-Pyrroline-5-carboxylate + Hydroquinone (R01253, EC 1.5.5.2). Catalysed by proline dehydrogenase: LPC09_06905, LPC09_20985.

Reaction sequence 46:
1) 3-Phospho-D-glycerate <=> 3-Phosphonooxypyruvate. 3-Phospho-D-glycerate + NAD+ <=> 3-Phosphonooxypyruvate + NADH + H+ (R01513, EC 1.1.1.95). Catalysed by D-3-phosphoglycerate dehydrogenase / 2-oxoglutarate reductase: LPC09_14250.
2) 3-Phosphonooxypyruvate <=> O-Phospho-L-serine. O-Phospho-L-serine + 2-Oxoglutarate <=> 3-Phosphonooxypyruvate + L-Glutamate (R04173, EC 2.6.1.52). Catalysed by phosphoserine aminotransferase: serC (LPC09_03870).
3) O-Phospho-L-serine <=> L-Serine. O-Phospho-L-serine + H2O <=> L-Serine + Orthophosphate (R00582, EC 3.1.3.3). Catalysed by phosphoserine phosphatase: LPC09_14815.

Reaction sequence 47:
1) Dimethylallyl diphosphate + Isopentenyl diphosphate <=> Geranyl diphosphate. Dimethylallyl diphosphate + Isopentenyl diphosphate <=> Diphosphate + Geranyl diphosphate (R01658, EC 2.5.1.1). Catalysed by geranylgeranyl diphosphate synthase, type II: LPC09_16935.
2) Geranyl diphosphate + Isopentenyl diphosphate <=> trans,trans-Farnesyl diphosphate. Geranyl diphosphate + Isopentenyl diphosphate <=> Diphosphate + trans,trans-Farnesyl diphosphate (R02003, EC 2.5.1.10). Catalysed by geranylgeranyl diphosphate synthase, type II: LPC09_16935.
3) trans,trans-Farnesyl diphosphate + Isopentenyl diphosphate <=> Geranylgeranyl diphosphate. trans,trans-Farnesyl diphosphate + Isopentenyl diphosphate <=> Diphosphate + Geranylgeranyl diphosphate (R02061, EC 2.5.1.29). Catalysed by geranylgeranyl diphosphate synthase, type II: LPC09_16935.

Reaction sequence 48:
1) L-Glutamate <=> L-Glutamyl 5-phosphate. ATP + L-Glutamate <=> ADP + L-Glutamyl 5-phosphate (R00239, EC 2.7.2.11). Catalysed by glutamate 5-kinase: proB (LPC09_06565), proB (LPC09_07565).

Name of this pathway: Metabolic pathways - Metabacillus sp. B2-18
KEGG pathway mebz01100
